Tryptophan metabolism in Lactobacillus crispatus MV 3A US
Subsystem of AGORA2 Lactobacillus crispatus MV 3A US, a genome-scale metabolic model of Lactobacillus crispatus MV 3A US, version 2.01. It holds 6 reactions and 6 genes.
Reactions are grouped by the subsystem they have in other AGORA2 strains.

reaction | equation | compartment | EC | gene rule | PMID
5-Hydroxy-L-Tryptophan Decarboxy-Lyase | 5-hydroxy-L-tryptophan + H+ -> CO2 + Serotonin | cytoplasm | 4.1.1.28 | WP_005724718.1 or HMPREF0508_RS02690 | -
5-Hydroxykynurenamine Decarboxy-Lyase | 5-hydroxykynurenine + H+ -> 5-Hydroxykynurenamine + CO2 | cytoplasm | 4.1.1.28 | WP_005724718.1 or HMPREF0508_RS02690 | -
Acetyl Coenzyme A C-Acetyltransferase | 2 Acetyl-CoA <-> Acetoacetyl-CoA + CoA | cytoplasm | 2.3.1.9 | WP_005725311.1 or HMPREF0508_RS07245 or HMPREF0508_RS07245 | -
5-(2-Formylethyl)-4,6-dihydroxypicolinate: NADP+ Oxidoreductase | 5-(beta-Formylethyl)-4,6-dihydroxypicolinate + H2O + NADP+ <-> 5-(beta-Carboxyethyl)-4,6-dihydroxypicolinate + 2 H+ + NADPH | cytoplasm | - | HMPREF0508_RS01060 or WP_005724572.1 | -
5-(2-Formylethyl)-4,6-dihydroxypicolinate: NAD+ Oxidoreductase | 5-(beta-Formylethyl)-4,6-dihydroxypicolinate + H2O + NAD+ <-> 5-(beta-Carboxyethyl)-4,6-dihydroxypicolinate + 2 H+ + NADH | cytoplasm | - | WP_005724572.1 or HMPREF0508_RS01060 | -
L-Tryptophan Decarboxy-Lyase | H+ + L-tryptophan -> CO2 + Tryptamine | cytoplasm | 4.1.1.28 | WP_005724718.1 or HMPREF0508_RS02690 | -

Genes: WP_005724718.1, HMPREF0508_RS02690, WP_005725311.1, HMPREF0508_RS07245, HMPREF0508_RS01060, WP_005724572.1